One subsystem of modelKMX_SOD (edkerk/pcSecYeastSpecies), a genome-scale metabolic model of an organism or community that the file does not name: 21468 reactions and 269 genes (part 44 of 97).
The model file names no subsystems; reactions are grouped by the subsystem or pathway that their identifiers have in BiGG, VMH, KEGG or MetaCyc, so a group may be only a fragment of its pathway.

7824. r_0394_complex_formation
   KLMA_10782_folding [cell envelope] => r 0394 complex [cytoplasm]

7825. r_0403_complex_formation
   KLMA_10782_folding [cell envelope] => r 0403 complex [cytoplasm]

7826. r_0409_complex_formation
   KLMA_10782_folding [cell envelope] => r 0409 complex [cytoplasm]

7827. KLMA_10787_Post_translation_PSTA_sec_BIP_NEFS_complex
   12 ATP [cytoplasm] + 12 H2O [cytoplasm] + KLMA 10787 translocate 3 [cytoplasm] => 12 H+ [cytoplasm] + 12 ADP [cytoplasm] + 12 phosphate [cytoplasm] + KLMA_10787 [endoplasmic reticulum]

7828. KLMA_10787_DSB_OG_M1_M9_Survaliancecplx formation of misfoled protein_Yos9p_Hrd1p_Hrd3p
   8 Ubiquitin for Transfer [cytoplasm] + KLMA_10787_DSB_OG_M1_M9_misf_G5 [endoplasmic reticulum] => 8 Ubiquitin [cytoplasm] + KLMA 10787 DSB OG M1 M9 misf G6 [cytoplasm]

7829. KLMA 10787 DSB OG M1 M9 ERAD sec Dsk2p Rad23p Png1p Uba1p complex
   KLMA 10787 DSB OG M1 M9 misf G6 [cytoplasm] => 8 N-acetyl-alpha-D-glucosamine 1-phosphate [cytoplasm] + 30 D-mannose [endoplasmic reticulum] + KLMA 10787 misfolding [cytoplasm]

7830. KLMA 10787 DSB OG M1 M8 GNG G4 GOG G2 mature transportFromGolgiToOthercompartment
   KLMA 10787 DSB OG M1 M8 GNG G4 GOG G2 mature[Golgi] [Golgi] => KLMA 10787 folding [cytoplasm]

7831. r_0560_complex_formation
   KLMA 20243 folding [mitochondrion] + KLMA 10787 folding [cytoplasm] => r 0560 complex [cytoplasm]

7832. KLMA_10788 Signal peptidase
   H2O [cytoplasm] + KLMA 10788 translocate 3 [cytoplasm] => KLMA_10788 [endoplasmic reticulum] + KLMA_10788_sp [endoplasmic reticulum]

7833. KLMA_10788_export sp to cytosol
   KLMA_10788_sp [endoplasmic reticulum] => KLMA 10788 sp [cytoplasm]

7834. KLMA_10788_Survaliancecplx formation of misfoled protein_Yos9p_Hrd1p_Hrd3p
   8 Ubiquitin for Transfer [cytoplasm] + KLMA_10788_misf_G5 [endoplasmic reticulum] => 8 Ubiquitin [cytoplasm] + KLMA 10788 misf G6 [cytoplasm]

7835. KLMA 10788 mature LDSV Arf1p Sec3p Sec5p Sec6p Sec8p Sec10p Sec15p Exo70p Exo84p Sec4p Chc1p Clc1p
   H2O [cytoplasm] + GTP [cytoplasm] + KLMA 10788 mature[Golgi] [Golgi] => H+ [cytoplasm] + phosphate [cytoplasm] + GDP [cytoplasm] + KLMA_10788_folding [cell envelope]

7836. r_1709_complex_formation
   KLMA_10788_folding [cell envelope] => r 1709 complex [cytoplasm]

7837. KLMA_10789_Post_translation_PSTA_sec_BIP_NEFS_complex
   15 ATP [cytoplasm] + 15 H2O [cytoplasm] + KLMA 10789 translocate 3 [cytoplasm] => 15 H+ [cytoplasm] + 15 ADP [cytoplasm] + 15 phosphate [cytoplasm] + KLMA_10789 [endoplasmic reticulum]

7838. KLMA_10789_Survaliancecplx formation of misfoled protein_Yos9p_Hrd1p_Hrd3p
   8 Ubiquitin for Transfer [cytoplasm] + KLMA_10789_misf_G5 [endoplasmic reticulum] => 8 Ubiquitin [cytoplasm] + KLMA 10789 misf G6 [cytoplasm]

7839. KLMA 10789 mature LDSV Arf1p Sec3p Sec5p Sec6p Sec8p Sec10p Sec15p Exo70p Exo84p Sec4p Chc1p Clc1p
   H2O [cytoplasm] + GTP [cytoplasm] + KLMA 10789 mature[Golgi] [Golgi] => H+ [cytoplasm] + phosphate [cytoplasm] + GDP [cytoplasm] + KLMA_10789_folding [cell envelope]

7840. r_1415_6_fwd_complex_formation
   KLMA_10789_folding [cell envelope] => r 1415 6 fwd complex [cytoplasm]

7841. r_1415_6_rvs_complex_formation
   KLMA_10789_folding [cell envelope] => r 1415 6 rvs complex [cytoplasm]

7842. r_1425_3_fwd_complex_formation
   KLMA_10789_folding [cell envelope] => r 1425 3 fwd complex [cytoplasm]

7843. r_1425_3_rvs_complex_formation
   KLMA_10789_folding [cell envelope] => r 1425 3 rvs complex [cytoplasm]

7844. r_1435_6_fwd_complex_formation
   KLMA_10789_folding [cell envelope] => r 1435 6 fwd complex [cytoplasm]

7845. r_1435_6_rvs_complex_formation
   KLMA_10789_folding [cell envelope] => r 1435 6 rvs complex [cytoplasm]

7846. r_1436_6_fwd_complex_formation
   KLMA_10789_folding [cell envelope] => r 1436 6 fwd complex [cytoplasm]

7847. r_1436_6_rvs_complex_formation
   KLMA_10789_folding [cell envelope] => r 1436 6 rvs complex [cytoplasm]

7848. r_1441_6_fwd_complex_formation
   KLMA_10789_folding [cell envelope] => r 1441 6 fwd complex [cytoplasm]

7849. r_1441_6_rvs_complex_formation
   KLMA_10789_folding [cell envelope] => r 1441 6 rvs complex [cytoplasm]

7850. r_1451_4_fwd_complex_formation
   KLMA_10789_folding [cell envelope] => r 1451 4 fwd complex [cytoplasm]

7851. r_1451_4_rvs_complex_formation
   KLMA_10789_folding [cell envelope] => r 1451 4 rvs complex [cytoplasm]

7852. r_1452_3_fwd_complex_formation
   KLMA_10789_folding [cell envelope] => r 1452 3 fwd complex [cytoplasm]

7853. r_1452_3_rvs_complex_formation
   KLMA_10789_folding [cell envelope] => r 1452 3 rvs complex [cytoplasm]

7854. r_1453_4_fwd_complex_formation
   KLMA_10789_folding [cell envelope] => r 1453 4 fwd complex [cytoplasm]

7855. r_1453_4_rvs_complex_formation
   KLMA_10789_folding [cell envelope] => r 1453 4 rvs complex [cytoplasm]

7856. r_1454_2_fwd_complex_formation
   KLMA_10789_folding [cell envelope] => r 1454 2 fwd complex [cytoplasm]

7857. r_1454_2_rvs_complex_formation
   KLMA_10789_folding [cell envelope] => r 1454 2 rvs complex [cytoplasm]

7858. r_1455_3_fwd_complex_formation
   KLMA_10789_folding [cell envelope] => r 1455 3 fwd complex [cytoplasm]

7859. r_1455_3_rvs_complex_formation
   KLMA_10789_folding [cell envelope] => r 1455 3 rvs complex [cytoplasm]

7860. r_1456_2_fwd_complex_formation
   KLMA_10789_folding [cell envelope] => r 1456 2 fwd complex [cytoplasm]

7861. r_1456_2_rvs_complex_formation
   KLMA_10789_folding [cell envelope] => r 1456 2 rvs complex [cytoplasm]

7862. r_1457_3_fwd_complex_formation
   KLMA_10789_folding [cell envelope] => r 1457 3 fwd complex [cytoplasm]

7863. r_1457_3_rvs_complex_formation
   KLMA_10789_folding [cell envelope] => r 1457 3 rvs complex [cytoplasm]

7864. r_1458_4_fwd_complex_formation
   KLMA_10789_folding [cell envelope] => r 1458 4 fwd complex [cytoplasm]

7865. r_1458_4_rvs_complex_formation
   KLMA_10789_folding [cell envelope] => r 1458 4 rvs complex [cytoplasm]

7866. r_1459_6_fwd_complex_formation
   KLMA_10789_folding [cell envelope] => r 1459 6 fwd complex [cytoplasm]

7867. r_1459_6_rvs_complex_formation
   KLMA_10789_folding [cell envelope] => r 1459 6 rvs complex [cytoplasm]

7868. r_1460_7_fwd_complex_formation
   KLMA_10789_folding [cell envelope] => r 1460 7 fwd complex [cytoplasm]

7869. r_1460_7_rvs_complex_formation
   KLMA_10789_folding [cell envelope] => r 1460 7 rvs complex [cytoplasm]

7870. r_1461_2_fwd_complex_formation
   KLMA_10789_folding [cell envelope] => r 1461 2 fwd complex [cytoplasm]

7871. r_1461_2_rvs_complex_formation
   KLMA_10789_folding [cell envelope] => r 1461 2 rvs complex [cytoplasm]

7872. r_1464_5_fwd_complex_formation
   KLMA_10789_folding [cell envelope] => r 1464 5 fwd complex [cytoplasm]

7873. r_1464_5_rvs_complex_formation
   KLMA_10789_folding [cell envelope] => r 1464 5 rvs complex [cytoplasm]

7874. r_1465_4_fwd_complex_formation
   KLMA_10789_folding [cell envelope] => r 1465 4 fwd complex [cytoplasm]

7875. r_1465_4_rvs_complex_formation
   KLMA_10789_folding [cell envelope] => r 1465 4 rvs complex [cytoplasm]

7876. r_1467_3_fwd_complex_formation
   KLMA_10789_folding [cell envelope] => r 1467 3 fwd complex [cytoplasm]

7877. r_1467_3_rvs_complex_formation
   KLMA_10789_folding [cell envelope] => r 1467 3 rvs complex [cytoplasm]

7878. r_1468_4_fwd_complex_formation
   KLMA_10789_folding [cell envelope] => r 1468 4 fwd complex [cytoplasm]

7879. r_1468_4_rvs_complex_formation
   KLMA_10789_folding [cell envelope] => r 1468 4 rvs complex [cytoplasm]

7880. r_1469_4_fwd_complex_formation
   KLMA_10789_folding [cell envelope] => r 1469 4 fwd complex [cytoplasm]

7881. r_1469_4_rvs_complex_formation
   KLMA_10789_folding [cell envelope] => r 1469 4 rvs complex [cytoplasm]

7882. r_1471_6_fwd_complex_formation
   KLMA_10789_folding [cell envelope] => r 1471 6 fwd complex [cytoplasm]

7883. r_1471_6_rvs_complex_formation
   KLMA_10789_folding [cell envelope] => r 1471 6 rvs complex [cytoplasm]

7884. r_1472_6_fwd_complex_formation
   KLMA_10789_folding [cell envelope] => r 1472 6 fwd complex [cytoplasm]

7885. r_1472_6_rvs_complex_formation
   KLMA_10789_folding [cell envelope] => r 1472 6 rvs complex [cytoplasm]

7886. r_1473_4_fwd_complex_formation
   KLMA_10789_folding [cell envelope] => r 1473 4 fwd complex [cytoplasm]

7887. r_1473_4_rvs_complex_formation
   KLMA_10789_folding [cell envelope] => r 1473 4 rvs complex [cytoplasm]

7888. r_1474_4_fwd_complex_formation
   KLMA_10789_folding [cell envelope] => r 1474 4 fwd complex [cytoplasm]

7889. r_1474_4_rvs_complex_formation
   KLMA_10789_folding [cell envelope] => r 1474 4 rvs complex [cytoplasm]

7890. Importing KLMA_10794 into mm
   KLMA 10794 peptide [cytoplasm] => KLMA_10794_peptide [mitochondrial membrane]

7891. export KLMA_10794 subunit from mm
   KLMA_10794_subunit [mitochondrial membrane] => KLMA 10794 subunit [cytoplasm]

7892. Importing KLMA_10797 into m
   KLMA 10797 peptide [cytoplasm] => KLMA 10797 peptide [mitochondrion]

7893. export KLMA_10797 subunit from m
   KLMA 10797 subunit [mitochondrion] => KLMA 10797 subunit [cytoplasm]

7894. Importing KLMA_10804 into m
   KLMA 10804 peptide [cytoplasm] => KLMA 10804 peptide [mitochondrion]

7895. export KLMA_10804 subunit from m
   KLMA 10804 subunit [mitochondrion] => KLMA 10804 subunit [cytoplasm]

7896. Importing KLMA_10807 into m
   KLMA 10807 peptide [cytoplasm] => KLMA 10807 peptide [mitochondrion]

7897. export KLMA_10807 subunit from m
   KLMA 10807 subunit [mitochondrion] => KLMA 10807 subunit [cytoplasm]

7898. KLMA_10811 Signal peptidase
   H2O [cytoplasm] + KLMA 10811 translocate 3 [cytoplasm] => KLMA_10811 [endoplasmic reticulum] + KLMA_10811_sp [endoplasmic reticulum]

7899. KLMA_10811_export sp to cytosol
   KLMA_10811_sp [endoplasmic reticulum] => KLMA 10811 sp [cytoplasm]

7900. KLMA 10811 M9 ERADM sec Sbh1p Sss1p Ssh1p Cdc48p Ubx2p Ufd1p Npl4p complex
   8 Ubiquitin for Transfer [cytoplasm] + KLMA_10811_M9_misf_G5 [endoplasmic reticulum] => 8 Ubiquitin [cytoplasm] + KLMA 10811 M9 misf G6 [cytoplasm]

7901. KLMA 10811 M9 ERAD sec Dsk2p Rad23p Png1p Uba1p complex
   KLMA 10811 M9 misf G6 [cytoplasm] => 6 N-acetyl-alpha-D-glucosamine 1-phosphate [cytoplasm] + 21 D-mannose [endoplasmic reticulum] + KLMA 10811 misfolding [cytoplasm]

7902. KLMA 10811 M8 GNG G4 mature GLER COPI formation Arf1p Gea1p Gea2p Rer1p Erd2p Cop1p Sec26p Sec27p Sec21p Ret2p Sec28p Ret3p
   2 H2O [cytoplasm] + 2 GTP [cytoplasm] + KLMA 10811 M8 GNG G4 mature[Golgi] [Golgi] => 2 H+ [cytoplasm] + 2 phosphate [cytoplasm] + 2 GDP [cytoplasm] + KLMA 10811 M8 GNG G4 mature COPI G1 [cytoplasm]

7903. KLMA 10811 M8 GNG G4 mature GLER COPI uncoating and fission Rer1p Ret2p Cop1p Sec27p Sec21p Bet1p
   KLMA 10811 M8 GNG G4 mature COPI G1 [cytoplasm] => KLMA_10811_mature [endoplasmic reticulum]

7904. KLMA_10831 Signal peptidase
   H2O [cytoplasm] + KLMA 10831 translocate 3 [cytoplasm] => KLMA_10831 [endoplasmic reticulum] + KLMA_10831_sp [endoplasmic reticulum]

7905. KLMA_10831_export sp to cytosol
   KLMA_10831_sp [endoplasmic reticulum] => KLMA 10831 sp [cytoplasm]

7906. KLMA_10831_M9_Survaliancecplx formation of misfoled protein_Yos9p_Hrd1p_Hrd3p
   8 Ubiquitin for Transfer [cytoplasm] + KLMA_10831_M9_misf_G5 [endoplasmic reticulum] => 8 Ubiquitin [cytoplasm] + KLMA 10831 M9 misf G6 [cytoplasm]

7907. KLMA 10831 M9 ERAD sec Dsk2p Rad23p Png1p Uba1p complex
   KLMA 10831 M9 misf G6 [cytoplasm] => 10 N-acetyl-alpha-D-glucosamine 1-phosphate [cytoplasm] + 35 D-mannose [endoplasmic reticulum] + KLMA 10831 misfolding [cytoplasm]

7908. KLMA 10831 M8 GNG G4 mature LDSV Arf1p Sec3p Sec5p Sec6p Sec8p Sec10p Sec15p Exo70p Exo84p Sec4p Chc1p Clc1p
   H2O [cytoplasm] + GTP [cytoplasm] + KLMA 10831 M8 GNG G4 mature[Golgi] [Golgi] => H+ [cytoplasm] + phosphate [cytoplasm] + GDP [cytoplasm] + KLMA_10831_folding [cell envelope]

7909. r_1310_12_fwd_complex_formation
   KLMA_10831_folding [cell envelope] => r 1310 12 fwd complex [cytoplasm]

7910. r_1310_12_rvs_complex_formation
   KLMA_10831_folding [cell envelope] => r 1310 12 rvs complex [cytoplasm]

7911. r_1360_12_fwd_complex_formation
   KLMA_10831_folding [cell envelope] => r 1360 12 fwd complex [cytoplasm]

7912. r_1360_12_rvs_complex_formation
   KLMA_10831_folding [cell envelope] => r 1360 12 rvs complex [cytoplasm]

7913. r_1478_26_fwd_complex_formation
   KLMA_10831_folding [cell envelope] => r 1478 26 fwd complex [cytoplasm]

7914. r_1478_26_rvs_complex_formation
   KLMA_10831_folding [cell envelope] => r 1478 26 rvs complex [cytoplasm]

7915. KLMA_10834 Signal peptidase
   H2O [cytoplasm] + KLMA 10834 translocate 3 [cytoplasm] => KLMA_10834 [endoplasmic reticulum] + KLMA_10834_sp [endoplasmic reticulum]

7916. KLMA_10834_export sp to cytosol
   KLMA_10834_sp [endoplasmic reticulum] => KLMA 10834 sp [cytoplasm]

7917. KLMA_10834_DSB_M9_Survaliancecplx formation of misfoled protein_Yos9p_Hrd1p_Hrd3p
   8 Ubiquitin for Transfer [cytoplasm] + KLMA_10834_DSB_M9_misf_G5 [endoplasmic reticulum] => 8 Ubiquitin [cytoplasm] + KLMA 10834 DSB M9 misf G6 [cytoplasm]

7918. KLMA 10834 DSB M9 ERAD sec Dsk2p Rad23p Png1p Uba1p complex
   KLMA 10834 DSB M9 misf G6 [cytoplasm] => 10 N-acetyl-alpha-D-glucosamine 1-phosphate [cytoplasm] + 35 D-mannose [endoplasmic reticulum] + KLMA 10834 misfolding [cytoplasm]

7919. KLMA 10834 DSB M8 GNG G4 mature HDSVI Arf1p Pep12p Swa2p Chc1p Clc1p Apl4p Apl2p Apm1p Aps1p
   H2O [cytoplasm] + GTP [cytoplasm] + KLMA 10834 DSB M8 GNG G4 mature[Golgi] [Golgi] => H+ [cytoplasm] + phosphate [cytoplasm] + GDP [cytoplasm] + KLMA_10834_DSB_M8_GNG_G4_mature [cell envelope]

7920. KLMA 10834 DSB M8 GNG G4 mature HDSVII Vps1p Chc1p Clc1p
   H2O [cytoplasm] + GTP [cytoplasm] + KLMA_10834_DSB_M8_GNG_G4_mature [cell envelope] => H+ [cytoplasm] + phosphate [cytoplasm] + GDP [cytoplasm] + KLMA 10834 folding [extracellular]

7921. r_1140_1_complex_formation
   KLMA 10834 folding [extracellular] => r 1140 1 complex [cytoplasm]

7922. KLMA_10836_Post_translation_PSTA_sec_BIP_NEFS_complex
   13 ATP [cytoplasm] + 13 H2O [cytoplasm] + KLMA 10836 translocate 3 [cytoplasm] => 13 H+ [cytoplasm] + 13 ADP [cytoplasm] + 13 phosphate [cytoplasm] + KLMA_10836 [endoplasmic reticulum]

7923. KLMA_10836_Survaliancecplx formation of misfoled protein_Yos9p_Hrd1p_Hrd3p
   8 Ubiquitin for Transfer [cytoplasm] + KLMA_10836_misf_G5 [endoplasmic reticulum] => 8 Ubiquitin [cytoplasm] + KLMA 10836 misf G6 [cytoplasm]

7924. KLMA 10836 mature LDSV Arf1p Sec3p Sec5p Sec6p Sec8p Sec10p Sec15p Exo70p Exo84p Sec4p Chc1p Clc1p
   H2O [cytoplasm] + GTP [cytoplasm] + KLMA 10836 mature[Golgi] [Golgi] => H+ [cytoplasm] + phosphate [cytoplasm] + GDP [cytoplasm] + KLMA_10836_folding [cell envelope]

7925. r_1320_1_complex_formation
   KLMA_10836_folding [cell envelope] => r 1320 1 complex [cytoplasm]

7926. r_1329_1_complex_formation
   KLMA_10836_folding [cell envelope] => r 1329 1 complex [cytoplasm]

7927. r_1351_1_complex_formation
   KLMA_10836_folding [cell envelope] => r 1351 1 complex [cytoplasm]

7928. r_1386_1_complex_formation
   KLMA_10836_folding [cell envelope] => r 1386 1 complex [cytoplasm]

7929. r_1387_1_complex_formation
   KLMA_10836_folding [cell envelope] => r 1387 1 complex [cytoplasm]

7930. KLMA_20004_Post_translation_PSTA_sec_BIP_NEFS_complex
   20 ATP [cytoplasm] + 20 H2O [cytoplasm] + KLMA 20004 translocate 3 [cytoplasm] => 20 H+ [cytoplasm] + 20 ADP [cytoplasm] + 20 phosphate [cytoplasm] + KLMA_20004 [endoplasmic reticulum]

7931. KLMA_20004_Survaliancecplx formation of misfoled protein_Yos9p_Hrd1p_Hrd3p
   8 Ubiquitin for Transfer [cytoplasm] + KLMA_20004_misf_G5 [endoplasmic reticulum] => 8 Ubiquitin [cytoplasm] + KLMA 20004 misf G6 [cytoplasm]

7932. KLMA 20004 mature LDSV Arf1p Sec3p Sec5p Sec6p Sec8p Sec10p Sec15p Exo70p Exo84p Sec4p Chc1p Clc1p
   H2O [cytoplasm] + GTP [cytoplasm] + KLMA 20004 mature[Golgi] [Golgi] => H+ [cytoplasm] + phosphate [cytoplasm] + GDP [cytoplasm] + KLMA_20004_folding [cell envelope]

7933. r_1615_complex_formation
   KLMA_20004_folding [cell envelope] => r 1615 complex [cytoplasm]

7934. Importing KLMA_20005 into m
   KLMA 20005 peptide [cytoplasm] => KLMA 20005 peptide [mitochondrion]

7935. export KLMA_20005 subunit from m
   KLMA 20005 subunit [mitochondrion] => KLMA 20005 subunit [cytoplasm]

7936. KLMA_20008 Signal peptidase
   H2O [cytoplasm] + KLMA 20008 translocate 3 [cytoplasm] => KLMA_20008 [endoplasmic reticulum] + KLMA_20008_sp [endoplasmic reticulum]

7937. KLMA_20008_OG_EROG_Pmt2p_Pmt5p_Pmt1p_Pmt6p_Pmt4p_Pmt3p_complex ER O-glycosylation
   2 dolichyl D-mannosyl phosphate [endoplasmic reticulum] + KLMA_20008 [endoplasmic reticulum] => 2 dolichyl phosphate[endoplasmic reticulum] + KLMA_20008_OG_M1 [endoplasmic reticulum]

7938. KLMA_20008_export sp to cytosol
   KLMA_20008_sp [endoplasmic reticulum] => KLMA 20008 sp [cytoplasm]

7939. KLMA_20008_OG_M1_M9_Survaliancecplx formation of misfoled protein_Yos9p_Hrd1p_Hrd3p
   8 Ubiquitin for Transfer [cytoplasm] + KLMA_20008_OG_M1_M9_misf_G5 [endoplasmic reticulum] => 8 Ubiquitin [cytoplasm] + KLMA 20008 OG M1 M9 misf G6 [cytoplasm]

7940. KLMA 20008 OG M1 M9 ERAD sec Dsk2p Rad23p Png1p Uba1p complex
   KLMA 20008 OG M1 M9 misf G6 [cytoplasm] => 6 N-acetyl-alpha-D-glucosamine 1-phosphate [cytoplasm] + 23 D-mannose [endoplasmic reticulum] + KLMA 20008 misfolding [cytoplasm]

7941. KLMA 20008 OG M1 M8 GNG G4 GOG G2 mature LDSV Arf1p Sec3p Sec5p Sec6p Sec8p Sec10p Sec15p Exo70p Exo84p Sec4p Chc1p Clc1p
   H2O [cytoplasm] + GTP [cytoplasm] + KLMA 20008 OG M1 M8 GNG G4 GOG G2 mature[Golgi] [Golgi] => H+ [cytoplasm] + phosphate [cytoplasm] + GDP [cytoplasm] + KLMA_20008_folding [cell envelope]

7942. r_1176_5_fwd_complex_formation
   KLMA_20008_folding [cell envelope] => r 1176 5 fwd complex [cytoplasm]

7943. r_1176_5_rvs_complex_formation
   KLMA_20008_folding [cell envelope] => r 1176 5 rvs complex [cytoplasm]

7944. KLMA_20009_Post_translation_PSTA_sec_BIP_NEFS_complex
   7 ATP [cytoplasm] + 7 H2O [cytoplasm] + KLMA 20009 translocate 3 [cytoplasm] => 7 H+ [cytoplasm] + 7 ADP [cytoplasm] + 7 phosphate [cytoplasm] + KLMA_20009 [endoplasmic reticulum]

7945. KLMA_20009_Survaliancecplx formation of misfoled protein_Yos9p_Hrd1p_Hrd3p
   8 Ubiquitin for Transfer [cytoplasm] + KLMA_20009_misf_G5 [endoplasmic reticulum] => 8 Ubiquitin [cytoplasm] + KLMA 20009 misf G6 [cytoplasm]

7946. KLMA 20009 mature LDSV Arf1p Sec3p Sec5p Sec6p Sec8p Sec10p Sec15p Exo70p Exo84p Sec4p Chc1p Clc1p
   H2O [cytoplasm] + GTP [cytoplasm] + KLMA 20009 mature[Golgi] [Golgi] => H+ [cytoplasm] + phosphate [cytoplasm] + GDP [cytoplasm] + KLMA_20009_folding [cell envelope]

7947. r_1554_1_fwd_complex_formation
   KLMA_20009_folding [cell envelope] => r 1554 1 fwd complex [cytoplasm]

7948. r_1554_1_rvs_complex_formation
   KLMA_20009_folding [cell envelope] => r 1554 1 rvs complex [cytoplasm]

7949. r_1563_1_fwd_complex_formation
   KLMA_20009_folding [cell envelope] => r 1563 1 fwd complex [cytoplasm]

7950. r_1563_1_rvs_complex_formation
   KLMA_20009_folding [cell envelope] => r 1563 1 rvs complex [cytoplasm]

7951. KLMA_20033_Post_translation_PSTA_sec_BIP_NEFS_complex
   12 ATP [cytoplasm] + 12 H2O [cytoplasm] + KLMA 20033 translocate 3 [cytoplasm] => 12 H+ [cytoplasm] + 12 ADP [cytoplasm] + 12 phosphate [cytoplasm] + KLMA_20033 [endoplasmic reticulum]

7952. KLMA_20033_Survaliancecplx formation of misfoled protein_Yos9p_Hrd1p_Hrd3p
   8 Ubiquitin for Transfer [cytoplasm] + KLMA_20033_misf_G5 [endoplasmic reticulum] => 8 Ubiquitin [cytoplasm] + KLMA 20033 misf G6 [cytoplasm]

7953. KLMA 20033 mature LDSV Arf1p Sec3p Sec5p Sec6p Sec8p Sec10p Sec15p Exo70p Exo84p Sec4p Chc1p Clc1p
   H2O [cytoplasm] + GTP [cytoplasm] + KLMA 20033 mature[Golgi] [Golgi] => H+ [cytoplasm] + phosphate [cytoplasm] + GDP [cytoplasm] + KLMA_20033_folding [cell envelope]

7954. r_1022_fwd_complex_formation
   KLMA_20033_folding [cell envelope] => r 1022 fwd complex [cytoplasm]

7955. r_1022_rvs_complex_formation
   KLMA_20033_folding [cell envelope] => r 1022 rvs complex [cytoplasm]

7956. Importing KLMA_20043 into m
   KLMA 20043 peptide [cytoplasm] => KLMA 20043 peptide [mitochondrion]

7957. export KLMA_20043 subunit from m
   KLMA 20043 subunit [mitochondrion] => KLMA 20043 subunit [cytoplasm]

7958. KLMA_20048_Post_translation_PSTA_sec_BIP_NEFS_complex
   19 ATP [cytoplasm] + 19 H2O [cytoplasm] + KLMA 20048 translocate 3 [cytoplasm] => 19 H+ [cytoplasm] + 19 ADP [cytoplasm] + 19 phosphate [cytoplasm] + KLMA_20048 [endoplasmic reticulum]

7959. KLMA_20048_Survaliancecplx formation of misfoled protein_Yos9p_Hrd1p_Hrd3p
   8 Ubiquitin for Transfer [cytoplasm] + KLMA_20048_misf_G5 [endoplasmic reticulum] => 8 Ubiquitin [cytoplasm] + KLMA 20048 misf G6 [cytoplasm]

7960. KLMA 20048 mature GLER COPI formation Arf1p Gea1p Gea2p Rer1p Erd2p Cop1p Sec26p Sec27p Sec21p Ret2p Sec28p Ret3p
   2 H2O [cytoplasm] + 2 GTP [cytoplasm] + KLMA 20048 mature[Golgi] [Golgi] => 2 H+ [cytoplasm] + 2 phosphate [cytoplasm] + 2 GDP [cytoplasm] + KLMA 20048 mature COPI G1 [cytoplasm]

7961. KLMA 20048 mature GLER COPI uncoating and fission Rer1p Ret2p Cop1p Sec27p Sec21p Bet1p
   KLMA 20048 mature COPI G1 [cytoplasm] => KLMA_20048_mature [endoplasmic reticulum]

7962. KLMA_20048_mature_GLER3_final demand
   KLMA_20048_mature [endoplasmic reticulum] => KLMA_20048_folding [endoplasmic reticulum membrane]

7963. r_0879_fwd_complex_formation
   KLMA_20048_folding [endoplasmic reticulum membrane] => r 0879 fwd complex [cytoplasm]

7964. r_0879_rvs_complex_formation
   KLMA_20048_folding [endoplasmic reticulum membrane] => r 0879 rvs complex [cytoplasm]

7965. Importing KLMA_20057 into p
   KLMA 20057 peptide [cytoplasm] => KLMA 20057 peptide [peroxisome]

7966. export KLMA_20057 subunit from p
   KLMA 20057 subunit [peroxisome] => KLMA 20057 subunit [cytoplasm]

7967. Importing KLMA_20062 into m
   KLMA 20062 peptide [cytoplasm] => KLMA 20062 peptide [mitochondrion]

7968. export KLMA_20062 subunit from m
   KLMA 20062 subunit [mitochondrion] => KLMA 20062 subunit [cytoplasm]

7969. KLMA_20085 Signal peptidase
   H2O [cytoplasm] + KLMA 20085 translocate 3 [cytoplasm] => KLMA_20085 [endoplasmic reticulum] + KLMA_20085_sp [endoplasmic reticulum]

7970. KLMA_20085_export sp to cytosol
   KLMA_20085_sp [endoplasmic reticulum] => KLMA 20085 sp [cytoplasm]

7971. KLMA_20085_GPI_G6_M9_Survaliancecplx formation of misfoled protein_Yos9p_Hrd1p_Hrd3p
   8 Ubiquitin for Transfer [cytoplasm] + KLMA_20085_GPI_G6_M9_misf_G5 [endoplasmic reticulum] => 8 Ubiquitin [cytoplasm] + KLMA 20085 GPI G6 M9 misf G6 [cytoplasm]

7972. KLMA 20085 GPI G6 M9 ERAD sec Dsk2p Rad23p Png1p Uba1p complex
   KLMA 20085 GPI G6 M9 misf G6 [cytoplasm] => 2 N-acetyl-alpha-D-glucosamine 1-phosphate [cytoplasm] + 7 D-mannose [endoplasmic reticulum] + KLMA 20085 misfolding [cytoplasm]

7973. KLMA 20085 GPI G6 M8 GNG G4 mature LDSV Arf1p Sec3p Sec5p Sec6p Sec8p Sec10p Sec15p Exo70p Exo84p Sec4p Chc1p Clc1p
   H2O [cytoplasm] + GTP [cytoplasm] + KLMA 20085 GPI G6 M8 GNG G4 mature[Golgi] [Golgi] => H+ [cytoplasm] + phosphate [cytoplasm] + GDP [cytoplasm] + KLMA_20085_folding [cell envelope]

7974. r_0177_8_complex_formation
   KLMA_20085_folding [cell envelope] => r 0177 8 complex [cytoplasm]

7975. KLMA_20093 Signal peptidase
   H2O [cytoplasm] + KLMA 20093 translocate 3 [cytoplasm] => KLMA_20093 [endoplasmic reticulum] + KLMA_20093_sp [endoplasmic reticulum]

7976. KLMA_20093_export sp to cytosol
   KLMA_20093_sp [endoplasmic reticulum] => KLMA 20093 sp [cytoplasm]

7977. KLMA_20093_Survaliancecplx formation of misfoled protein_Yos9p_Hrd1p_Hrd3p
   8 Ubiquitin for Transfer [cytoplasm] + KLMA_20093_misf_G5 [endoplasmic reticulum] => 8 Ubiquitin [cytoplasm] + KLMA 20093 misf G6 [cytoplasm]

7978. KLMA 20093 mature GLER COPI formation Arf1p Gea1p Gea2p Rer1p Erd2p Cop1p Sec26p Sec27p Sec21p Ret2p Sec28p Ret3p
   2 H2O [cytoplasm] + 2 GTP [cytoplasm] + KLMA 20093 mature[Golgi] [Golgi] => 2 H+ [cytoplasm] + 2 phosphate [cytoplasm] + 2 GDP [cytoplasm] + KLMA 20093 mature COPI G1 [cytoplasm]

7979. KLMA 20093 mature GLER COPI uncoating and fission Rer1p Ret2p Cop1p Sec27p Sec21p Bet1p
   KLMA 20093 mature COPI G1 [cytoplasm] => KLMA_20093_mature [endoplasmic reticulum]

7980. KLMA_20093_mature_GLER3_final demand
   KLMA_20093_mature [endoplasmic reticulum] => KLMA_20093_folding [endoplasmic reticulum membrane]

7981. r_1223_12_complex_formation
   KLMA_20093_folding [endoplasmic reticulum membrane] => r 1223 12 complex [cytoplasm]

7982. r_1225_12_complex_formation
   KLMA_20093_folding [endoplasmic reticulum membrane] => r 1225 12 complex [cytoplasm]

7983. r_1227_11_complex_formation
   KLMA_20093_folding [endoplasmic reticulum membrane] => r 1227 11 complex [cytoplasm]

7984. r_1229_11_complex_formation
   KLMA_20093_folding [endoplasmic reticulum membrane] => r 1229 11 complex [cytoplasm]

7985. r_1231_11_complex_formation
   KLMA_20093_folding [endoplasmic reticulum membrane] => r 1231 11 complex [cytoplasm]

7986. r_1280_11_complex_formation
   KLMA_20093_folding [endoplasmic reticulum membrane] => r 1280 11 complex [cytoplasm]

7987. r_1287_11_complex_formation
   KLMA_20093_folding [endoplasmic reticulum membrane] => r 1287 11 complex [cytoplasm]

7988. r_1290_11_complex_formation
   KLMA_20093_folding [endoplasmic reticulum membrane] => r 1290 11 complex [cytoplasm]

7989. r_1300_10_complex_formation
   KLMA_20093_folding [endoplasmic reticulum membrane] => r 1300 10 complex [cytoplasm]

7990. r_1302_11_complex_formation
   KLMA_20093_folding [endoplasmic reticulum membrane] => r 1302 11 complex [cytoplasm]

7991. KLMA_20099_Post_translation_PSTA_sec_BIP_NEFS_complex
   7 ATP [cytoplasm] + 7 H2O [cytoplasm] + KLMA 20099 translocate 3 [cytoplasm] => 7 H+ [cytoplasm] + 7 ADP [cytoplasm] + 7 phosphate [cytoplasm] + KLMA_20099 [endoplasmic reticulum]

7992. KLMA_20099_Survaliancecplx formation of misfoled protein_Yos9p_Hrd1p_Hrd3p
   8 Ubiquitin for Transfer [cytoplasm] + KLMA_20099_misf_G5 [endoplasmic reticulum] => 8 Ubiquitin [cytoplasm] + KLMA 20099 misf G6 [cytoplasm]

7993. KLMA 20099 mature LDSV Arf1p Sec3p Sec5p Sec6p Sec8p Sec10p Sec15p Exo70p Exo84p Sec4p Chc1p Clc1p
   H2O [cytoplasm] + GTP [cytoplasm] + KLMA 20099 mature[Golgi] [Golgi] => H+ [cytoplasm] + phosphate [cytoplasm] + GDP [cytoplasm] + KLMA_20099_folding [cell envelope]

7994. r_1554_2_fwd_complex_formation
   KLMA_20099_folding [cell envelope] => r 1554 2 fwd complex [cytoplasm]

7995. r_1554_2_rvs_complex_formation
   KLMA_20099_folding [cell envelope] => r 1554 2 rvs complex [cytoplasm]

7996. r_1563_2_fwd_complex_formation
   KLMA_20099_folding [cell envelope] => r 1563 2 fwd complex [cytoplasm]

7997. r_1563_2_rvs_complex_formation
   KLMA_20099_folding [cell envelope] => r 1563 2 rvs complex [cytoplasm]

7998. Importing KLMA_20105 into m
   KLMA 20105 peptide [cytoplasm] => KLMA 20105 peptide [mitochondrion]

7999. export KLMA_20105 subunit from m
   KLMA 20105 subunit [mitochondrion] => KLMA 20105 subunit [cytoplasm]

8000. KLMA_20114 Signal peptidase
   H2O [cytoplasm] + KLMA 20114 translocate 3 [cytoplasm] => KLMA_20114 [endoplasmic reticulum] + KLMA_20114_sp [endoplasmic reticulum]

8001. KLMA_20114_OG_EROG_Pmt2p_Pmt5p_Pmt1p_Pmt6p_Pmt4p_Pmt3p_complex ER O-glycosylation
   2 dolichyl D-mannosyl phosphate [endoplasmic reticulum] + KLMA_20114 [endoplasmic reticulum] => 2 dolichyl phosphate[endoplasmic reticulum] + KLMA_20114_OG_M1 [endoplasmic reticulum]

8002. KLMA_20114_export sp to cytosol
   KLMA_20114_sp [endoplasmic reticulum] => KLMA 20114 sp [cytoplasm]

8003. KLMA 20114 OG M1 M9 ERADM sec Sbh1p Sss1p Ssh1p Cdc48p Ubx2p Ufd1p Npl4p complex
   8 Ubiquitin for Transfer [cytoplasm] + KLMA_20114_OG_M1_M9_misf_G5 [endoplasmic reticulum] => 8 Ubiquitin [cytoplasm] + KLMA 20114 OG M1 M9 misf G6 [cytoplasm]

8004. KLMA 20114 OG M1 M9 ERAD sec Dsk2p Rad23p Png1p Uba1p complex
   KLMA 20114 OG M1 M9 misf G6 [cytoplasm] => 2 N-acetyl-alpha-D-glucosamine 1-phosphate [cytoplasm] + 9 D-mannose [endoplasmic reticulum] + KLMA 20114 misfolding [cytoplasm]

8005. KLMA 20114 OG M1 M8 GNG G4 GOG G2 mature GLER COPI formation Arf1p Gea1p Gea2p Rer1p Erd2p Cop1p Sec26p Sec27p Sec21p Ret2p Sec28p Ret3p
   2 H2O [cytoplasm] + 2 GTP [cytoplasm] + KLMA 20114 OG M1 M8 GNG G4 GOG G2 mature[Golgi] [Golgi] => 2 H+ [cytoplasm] + 2 phosphate [cytoplasm] + 2 GDP [cytoplasm] + KLMA 20114 OG M1 M8 GNG G4 GOG G2 mature COPI G1 [cytoplasm]

8006. KLMA 20114 OG M1 M8 GNG G4 GOG G2 mature GLER COPI uncoating and fission Rer1p Ret2p Cop1p Sec27p Sec21p Bet1p
   KLMA 20114 OG M1 M8 GNG G4 GOG G2 mature COPI G1 [cytoplasm] => KLMA_20114_mature [endoplasmic reticulum]

8007. KLMA_20114_OG_M1_M8_GNG_G4_GOG_G2_mature_GLER3_final demand
   KLMA_20114_mature [endoplasmic reticulum] => KLMA_20114_folding [endoplasmic reticulum membrane]

8008. r_1173_2_fwd_complex_formation
   KLMA_20114_folding [endoplasmic reticulum membrane] => r 1173 2 fwd complex [cytoplasm]

8009. r_1173_2_rvs_complex_formation
   KLMA_20114_folding [endoplasmic reticulum membrane] => r 1173 2 rvs complex [cytoplasm]

8010. KLMA_20129_Post_translation_PSTA_sec_BIP_NEFS_complex
   7 ATP [cytoplasm] + 7 H2O [cytoplasm] + KLMA 20129 translocate 3 [cytoplasm] => 7 H+ [cytoplasm] + 7 ADP [cytoplasm] + 7 phosphate [cytoplasm] + KLMA_20129 [endoplasmic reticulum]

8011. KLMA_20129_Survaliancecplx formation of misfoled protein_Yos9p_Hrd1p_Hrd3p
   8 Ubiquitin for Transfer [cytoplasm] + KLMA_20129_misf_G5 [endoplasmic reticulum] => 8 Ubiquitin [cytoplasm] + KLMA 20129 misf G6 [cytoplasm]

8012. KLMA 20129 mature LDSV Arf1p Sec3p Sec5p Sec6p Sec8p Sec10p Sec15p Exo70p Exo84p Sec4p Chc1p Clc1p
   H2O [cytoplasm] + GTP [cytoplasm] + KLMA 20129 mature[Golgi] [Golgi] => H+ [cytoplasm] + phosphate [cytoplasm] + GDP [cytoplasm] + KLMA_20129_folding [cell envelope]

8013. r_1631_1_fwd_complex_formation
   KLMA_20129_folding [cell envelope] => r 1631 1 fwd complex [cytoplasm]

8014. r_1631_1_rvs_complex_formation
   KLMA_20129_folding [cell envelope] => r 1631 1 rvs complex [cytoplasm]

8015. KLMA_20151 Signal peptidase
   H2O [cytoplasm] + KLMA 20151 translocate 3 [cytoplasm] => KLMA_20151 [endoplasmic reticulum] + KLMA_20151_sp [endoplasmic reticulum]

8016. KLMA_20151_export sp to cytosol
   KLMA_20151_sp [endoplasmic reticulum] => KLMA 20151 sp [cytoplasm]

8017. KLMA_20151_M9_Survaliancecplx formation of misfoled protein_Yos9p_Hrd1p_Hrd3p
   8 Ubiquitin for Transfer [cytoplasm] + KLMA_20151_M9_misf_G5 [endoplasmic reticulum] => 8 Ubiquitin [cytoplasm] + KLMA 20151 M9 misf G6 [cytoplasm]

8018. KLMA 20151 M9 ERAD sec Dsk2p Rad23p Png1p Uba1p complex
   KLMA 20151 M9 misf G6 [cytoplasm] => 6 N-acetyl-alpha-D-glucosamine 1-phosphate [cytoplasm] + 21 D-mannose [endoplasmic reticulum] + KLMA 20151 misfolding [cytoplasm]

8019. KLMA 20151 M8 GNG G4 mature LDSV Arf1p Sec3p Sec5p Sec6p Sec8p Sec10p Sec15p Exo70p Exo84p Sec4p Chc1p Clc1p
   H2O [cytoplasm] + GTP [cytoplasm] + KLMA 20151 M8 GNG G4 mature[Golgi] [Golgi] => H+ [cytoplasm] + phosphate [cytoplasm] + GDP [cytoplasm] + KLMA_20151_folding [cell envelope]

8020. r_1414_7_fwd_complex_formation
   KLMA_20151_folding [cell envelope] => r 1414 7 fwd complex [cytoplasm]

8021. r_1414_7_rvs_complex_formation
   KLMA_20151_folding [cell envelope] => r 1414 7 rvs complex [cytoplasm]

8022. r_1415_19_fwd_complex_formation
   KLMA_20151_folding [cell envelope] => r 1415 19 fwd complex [cytoplasm]

8023. r_1415_19_rvs_complex_formation
   KLMA_20151_folding [cell envelope] => r 1415 19 rvs complex [cytoplasm]

8024. r_1425_21_fwd_complex_formation
   KLMA_20151_folding [cell envelope] => r 1425 21 fwd complex [cytoplasm]

8025. r_1425_21_rvs_complex_formation
   KLMA_20151_folding [cell envelope] => r 1425 21 rvs complex [cytoplasm]

8026. r_1435_19_fwd_complex_formation
   KLMA_20151_folding [cell envelope] => r 1435 19 fwd complex [cytoplasm]

8027. r_1435_19_rvs_complex_formation
   KLMA_20151_folding [cell envelope] => r 1435 19 rvs complex [cytoplasm]

8028. r_1436_19_fwd_complex_formation
   KLMA_20151_folding [cell envelope] => r 1436 19 fwd complex [cytoplasm]

8029. r_1436_19_rvs_complex_formation
   KLMA_20151_folding [cell envelope] => r 1436 19 rvs complex [cytoplasm]

8030. r_1441_19_fwd_complex_formation
   KLMA_20151_folding [cell envelope] => r 1441 19 fwd complex [cytoplasm]

8031. r_1441_19_rvs_complex_formation
   KLMA_20151_folding [cell envelope] => r 1441 19 rvs complex [cytoplasm]

8032. r_1447_8_fwd_complex_formation
   KLMA_20151_folding [cell envelope] => r 1447 8 fwd complex [cytoplasm]

8033. r_1447_8_rvs_complex_formation
   KLMA_20151_folding [cell envelope] => r 1447 8 rvs complex [cytoplasm]

8034. r_1452_23_fwd_complex_formation
   KLMA_20151_folding [cell envelope] => r 1452 23 fwd complex [cytoplasm]

8035. r_1452_23_rvs_complex_formation
   KLMA_20151_folding [cell envelope] => r 1452 23 rvs complex [cytoplasm]

8036. r_1453_21_fwd_complex_formation
   KLMA_20151_folding [cell envelope] => r 1453 21 fwd complex [cytoplasm]

8037. r_1453_21_rvs_complex_formation
   KLMA_20151_folding [cell envelope] => r 1453 21 rvs complex [cytoplasm]

8038. r_1455_19_fwd_complex_formation
   KLMA_20151_folding [cell envelope] => r 1455 19 fwd complex [cytoplasm]

8039. r_1455_19_rvs_complex_formation
   KLMA_20151_folding [cell envelope] => r 1455 19 rvs complex [cytoplasm]

8040. r_1457_17_fwd_complex_formation
   KLMA_20151_folding [cell envelope] => r 1457 17 fwd complex [cytoplasm]

8041. r_1457_17_rvs_complex_formation
   KLMA_20151_folding [cell envelope] => r 1457 17 rvs complex [cytoplasm]

8042. r_1458_22_fwd_complex_formation
   KLMA_20151_folding [cell envelope] => r 1458 22 fwd complex [cytoplasm]

8043. r_1458_22_rvs_complex_formation
   KLMA_20151_folding [cell envelope] => r 1458 22 rvs complex [cytoplasm]

8044. r_1459_22_fwd_complex_formation
   KLMA_20151_folding [cell envelope] => r 1459 22 fwd complex [cytoplasm]

8045. r_1459_22_rvs_complex_formation
   KLMA_20151_folding [cell envelope] => r 1459 22 rvs complex [cytoplasm]

8046. r_1460_27_fwd_complex_formation
   KLMA_20151_folding [cell envelope] => r 1460 27 fwd complex [cytoplasm]

8047. r_1460_27_rvs_complex_formation
   KLMA_20151_folding [cell envelope] => r 1460 27 rvs complex [cytoplasm]

8048. r_1464_28_fwd_complex_formation
   KLMA_20151_folding [cell envelope] => r 1464 28 fwd complex [cytoplasm]

8049. r_1464_28_rvs_complex_formation
   KLMA_20151_folding [cell envelope] => r 1464 28 rvs complex [cytoplasm]

8050. r_1465_21_fwd_complex_formation
   KLMA_20151_folding [cell envelope] => r 1465 21 fwd complex [cytoplasm]

8051. r_1465_21_rvs_complex_formation
   KLMA_20151_folding [cell envelope] => r 1465 21 rvs complex [cytoplasm]

8052. r_1467_20_fwd_complex_formation
   KLMA_20151_folding [cell envelope] => r 1467 20 fwd complex [cytoplasm]

8053. r_1467_20_rvs_complex_formation
   KLMA_20151_folding [cell envelope] => r 1467 20 rvs complex [cytoplasm]

8054. r_1468_21_fwd_complex_formation
   KLMA_20151_folding [cell envelope] => r 1468 21 fwd complex [cytoplasm]

8055. r_1468_21_rvs_complex_formation
   KLMA_20151_folding [cell envelope] => r 1468 21 rvs complex [cytoplasm]

8056. r_1469_21_fwd_complex_formation
   KLMA_20151_folding [cell envelope] => r 1469 21 fwd complex [cytoplasm]

8057. r_1469_21_rvs_complex_formation
   KLMA_20151_folding [cell envelope] => r 1469 21 rvs complex [cytoplasm]

8058. r_1471_22_fwd_complex_formation
   KLMA_20151_folding [cell envelope] => r 1471 22 fwd complex [cytoplasm]

8059. r_1471_22_rvs_complex_formation
   KLMA_20151_folding [cell envelope] => r 1471 22 rvs complex [cytoplasm]

8060. r_1472_22_fwd_complex_formation
   KLMA_20151_folding [cell envelope] => r 1472 22 fwd complex [cytoplasm]

8061. r_1472_22_rvs_complex_formation
   KLMA_20151_folding [cell envelope] => r 1472 22 rvs complex [cytoplasm]

8062. r_1473_22_fwd_complex_formation
   KLMA_20151_folding [cell envelope] => r 1473 22 fwd complex [cytoplasm]

8063. r_1473_22_rvs_complex_formation
   KLMA_20151_folding [cell envelope] => r 1473 22 rvs complex [cytoplasm]

8064. r_1474_22_fwd_complex_formation
   KLMA_20151_folding [cell envelope] => r 1474 22 fwd complex [cytoplasm]

8065. r_1474_22_rvs_complex_formation
   KLMA_20151_folding [cell envelope] => r 1474 22 rvs complex [cytoplasm]

8066. r_1475_21_fwd_complex_formation
   KLMA_20151_folding [cell envelope] => r 1475 21 fwd complex [cytoplasm]

8067. r_1475_21_rvs_complex_formation
   KLMA_20151_folding [cell envelope] => r 1475 21 rvs complex [cytoplasm]

8068. r_1478_25_fwd_complex_formation
   KLMA_20151_folding [cell envelope] => r 1478 25 fwd complex [cytoplasm]

8069. r_1478_25_rvs_complex_formation
   KLMA_20151_folding [cell envelope] => r 1478 25 rvs complex [cytoplasm]

8070. Importing KLMA_20158 into m
   KLMA 20158 peptide [cytoplasm] => KLMA 20158 peptide [mitochondrion]

8071. export KLMA_20158 subunit from m
   KLMA 20158 subunit [mitochondrion] => KLMA 20158 subunit [cytoplasm]

8072. Importing KLMA_20172 into m
   KLMA 20172 peptide [cytoplasm] => KLMA 20172 peptide [mitochondrion]

8073. export KLMA_20172 subunit from m
   KLMA 20172 subunit [mitochondrion] => KLMA 20172 subunit [cytoplasm]

8074. KLMA_20193_Post_translation_PSTA_sec_BIP_NEFS_complex
   21 ATP [cytoplasm] + 21 H2O [cytoplasm] + KLMA 20193 translocate 3 [cytoplasm] => 21 H+ [cytoplasm] + 21 ADP [cytoplasm] + 21 phosphate [cytoplasm] + KLMA_20193 [endoplasmic reticulum]

8075. KLMA_20193_Survaliancecplx formation of misfoled protein_Yos9p_Hrd1p_Hrd3p
   8 Ubiquitin for Transfer [cytoplasm] + KLMA_20193_misf_G5 [endoplasmic reticulum] => 8 Ubiquitin [cytoplasm] + KLMA 20193 misf G6 [cytoplasm]

8076. KLMA 20193 mature LDSV Arf1p Sec3p Sec5p Sec6p Sec8p Sec10p Sec15p Exo70p Exo84p Sec4p Chc1p Clc1p
   H2O [cytoplasm] + GTP [cytoplasm] + KLMA 20193 mature[Golgi] [Golgi] => H+ [cytoplasm] + phosphate [cytoplasm] + GDP [cytoplasm] + KLMA_20193_folding [cell envelope]

8077. r_1223_7_complex_formation
   KLMA_20193_folding [cell envelope] => r 1223 7 complex [cytoplasm]

Subsystem: Transport